blankName (saracardoso/Metabolic_Models): Vitamin D metabolism
Organism: Homo sapiens
28 reactions and 10 genes.

1. MAR02117, EC 1.14.13.-
   H+ + NADPH + O2 + vitamin D3 -> calcidiol + H2O + NADP+  (mitochondria)
   Genes: CYP2E1 or CYP27A1
   Evidence: PMID 7937829 Closed in the default model.

2. MAR02138, EC 1.14.13.126
   calcidiol + H+ + NADPH + O2 -> (24R)-24,25-dihydroxycalciol + H2O + NADP+  (mitochondria)
   Genes: CYP24A1
   Evidence: PMID 12466393, 12485911

3. MAR02140, EC 1.14.13.126
   (24R)-24,25-dihydroxycalciol + H+ + NADH + O2 -> calcitetrol + H2O + NAD+  (mitochondria)
   Genes: CYP24A1 Closed in the default model.

4. MAR02143, EC 1.14.13.-
   calcitetrol + H+ + NADPH + O2 -> 24-oxo-1alpha,25-dihydroxyvitamin D3 + 2 H2O + NADP+  (mitochondria)
   Genes: COQ6 or CYP2E1 or CYP4V2

5. MAR02145, EC 1.14.13.-
   24-oxo-1alpha,25-dihydroxyvitamin D3 + H+ + NADPH + O2 -> 24-oxo-1alpha,23,25-trihydroxyvitamin D3 + H2O + NADP+  (mitochondria)
   Genes: COQ6 or CYP2E1 or CYP4V2
   Evidence: PMID 11012668

6. MAR08006
   (24R)-24,25-dihydroxycalciol + H+ + NADPH + O2 -> calcitetrol + H2O + NADP+  (mitochondria) Closed in the default model.

7. RE1309M (MAR02767), EC 3.4.24.16
   (24R)-24,25-dihydroxycalciol + H+ + NADH + O2 -> 23S,25,26-trihydroxyvitamin D3 + H2O + NAD+  (mitochondria)
   Genes: CYP24A1
   Evidence: PMID 11012668

8. MAR02134, EC 1.14.13.-
   23S,25,26-trihydroxyvitamin D3 + O2 -> 25-hydroxyvitamin D3-26,23-lactol + H2O2  (mitochondria)
   Genes: COQ6 or CYP2E1 or CYP4V2
   Evidence: PMID 11012668

9. MAR02136, EC 1.14.13.-
   25-hydroxyvitamin D3-26,23-lactol + O2 -> 25-hydroxyvitamin D3-26,23-lactone + H2O2  (mitochondria)
   Genes: COQ6 or CYP2E1 or CYP4V2
   Evidence: PMID 11012668

10. MAR08008
   calcidiol + H+ + NADPH + O2 -> calcitriol + H2O + NADP+  (mitochondria)
   Genes: LRP2 and CUBN and CYP27B1 and GC Closed in the default model.

11. MAR02130, EC 1.14.13.-
   23s,25-dihydroxyvitamin D3 + H2O + NADP+ -> calcidiol + H+ + NADPH + O2  (mitochondria)
   Genes: COQ6 or CYP2E1 or CYP4V2
   Evidence: PMID 11012668 Closed in the default model.

12. MAR02132, EC 1.14.13.-
   23s,25-dihydroxyvitamin D3 + H+ + NADH + O2 -> 23S,25,26-trihydroxyvitamin D3 + H2O + NAD+  (mitochondria)
   Genes: COQ6 or CYP2E1 or CYP4V2
   Evidence: PMID 11012668 Closed in the default model.

13. MAR07996, EC 1.14.13.15
   H+ + NADPH + O2 + vitamin D2 -> 25-hydroxyvitamin D2 + H2O + NADP+  (mitochondria)
   Genes: CYP27A1

14. MAR07999, EC 1.14.13.126
   25-hydroxyvitamin D2 + H+ + NADPH + O2 -> 24R,25-dihyoxyvitamin D2 + H2O + NADP+  (mitochondria)
   Genes: CYP24A1 Closed in the default model.

15. MAR08004
   25-hydroxyvitamin D2 + H+ + NADPH + O2 -> 1-alpha,25-dihydroxyvitamin D2 + H2O + NADP+  (mitochondria)
   Genes: LRP2 and CUBN and CYP27B1 and GC

16. MAR08011
   previtamin D3 -> provitamin D3  (cytosol) Closed in the default model.

17. MAR02114
   provitamin D3 -> vitamin D3  (cytosol)

18. MAR02115, EC 1.14.13.159
   H+ + NADPH + O2 + vitamin D3 -> calcidiol + H2O + NADP+  (cytosol)
   Genes: CYP2R1
   Evidence: PMID 15465040, 7937829

19. MAR02118, EC 1.14.13.13
   calcidiol + H+ + NADPH + O2 -> calcitriol + H2O + NADP+  (cytosol)
   Genes: LRP2 and CUBN and CYP27B1 and GC
   Evidence: PMID 11856765, 12855575 Closed in the default model.

20. MAR02129, EC 1.14.13.-
   calcidiol + H+ + NADPH + O2 -> 23s,25-dihydroxyvitamin D3 + H2O + NADP+  (cytosol)
   Genes: COQ6 or CYP2E1 or CYP4V2
   Evidence: PMID 11012668

21. MAR02131, EC 1.14.13.-
   23s,25-dihydroxyvitamin D3 + H+ + NADH + O2 -> 23S,25,26-trihydroxyvitamin D3 + H2O + NAD+  (cytosol)
   Genes: COQ6 or CYP2E1 or CYP4V2
   Evidence: PMID 11012668

22. MAR02133, EC 1.14.13.-
   23S,25,26-trihydroxyvitamin D3 + O2 -> 25-hydroxyvitamin D3-26,23-lactol + H2O2  (cytosol)
   Genes: COQ6 or CYP2E1 or CYP4V2
   Evidence: PMID 11012668

23. MAR02135, EC 1.14.13.-
   25-hydroxyvitamin D3-26,23-lactol + O2 -> 25-hydroxyvitamin D3-26,23-lactone + H2O2  (cytosol)
   Genes: COQ6 or CYP2E1 or CYP4V2
   Evidence: PMID 11012668

24. MAR02137, EC 1.14.13.126
   calcidiol + H+ + NADPH + O2 -> (24R)-24,25-dihydroxycalciol + H2O + NADP+  (cytosol)
   Genes: CYP24A1
   Evidence: PMID 12466393, 12485911

25. MAR02139, EC 1.14.13.126
   (24R)-24,25-dihydroxycalciol + H+ + NADH + O2 -> calcitetrol + H2O + NAD+  (cytosol)
   Genes: CYP24A1

26. MAR02142, EC 1.14.13.-
   calcitetrol + H+ + NADPH + O2 -> 24-oxo-1alpha,25-dihydroxyvitamin D3 + 2 H2O + NADP+  (cytosol)
   Genes: COQ6 or CYP2E1 or CYP4V2

27. MAR02144, EC 1.14.13.-
   24-oxo-1alpha,25-dihydroxyvitamin D3 + H+ + NADPH + O2 -> 24-oxo-1alpha,23,25-trihydroxyvitamin D3 + H2O + NADP+  (cytosol)
   Genes: COQ6 or CYP2E1 or CYP4V2
   Evidence: PMID 11012668

28. MAR08014
   previtamin D3 -> vitamin D3  (cytosol) Closed in the default model.

Genes: CYP2R1, CYP2E1, CYP27A1, LRP2, CUBN, CYP27B1, GC, COQ6, CYP4V2, CYP24A1